One subsystem of AGORA2 Salmonella enterica subsp enterica serovar Agona str 45 E 09, a genome-scale metabolic model of Salmonella enterica subsp enterica serovar Agona str 45 E 09, version 2.01: 5 reactions and 6 genes.

1. 6-phospho-3-hexuloisomerase, EC 5.3.1.27
   D-arabino-6-Phospho-hex-3-ulose <=> D-Fructose 6-phosphate  (cytosol)
   Genes: SA45_RS14400 or (WP_001149561.1 or SA45_RS27640)

2. alpha,beta-Dihydroxyethyl-TPP:formaldehyde glycolaldehydetransferase
   alpha,beta-Dihydroxyethyl-ThDP + formaldehyde <=> glycerone + proton + Thiamine diphosphate  (cytosol)
   Genes: WP_000006778.1

3. D-Xylulose-5-phosphate:formaldehyde glycolaldehydetransferase
   formaldehyde + D-xylulose 5-phosphate(2-) <=> glycerone + Glyceraldehyde 3-phosphate  (cytosol)
   Genes: WP_000006778.1

4. formaldehyde dehydrogenase, EC 1.1.1, 1.1.1.284
   hydroxymethylglutathione + Nicotinamide adenine dinucleotide <=> S-formylglutathionate(1-) + proton + Nicotinamide adenine dinucleotide - reduced  (cytosol)
   Genes: SA45_RS13725

5. S-(hydroxymethyl)glutathione:NADP+ oxidoreductase, EC 1.1.1.284
   S-(hydroxymethyl)glutathione(1-) + Nicotinamide adenine dinucleotide phosphate <=> S-formylglutathionate(1-) + proton + Nicotinamide adenine dinucleotide phosphate - reduced  (cytosol)
   Genes: WP_000646110.1 or SA45_RS13725

Genes: SA45_RS14400, WP_001149561.1, SA45_RS27640, WP_000006778.1, SA45_RS13725, WP_000646110.1

Subsystem: Methane metabolism